Organism: Homo sapiens
Category: Metabolite Pathway / Metabolic

## Description
A triglyceride (TG, triacylglycerol, TAG, or triacylglyceride) is an ester derived from glycerol and three fatty acids. Triglycerides are the main constituents of body fat in humans and other animals, as well as vegetable fat. They are also present in the blood to enable the bidirectional transference of adipose fat and blood glucose from the liver, and are a major component of human skin oils. (Wikipedia) De novo biosynthesis of triglycerides is also known as the phosphatidic acid pathway, and it is mainly associated with the liver and adipose tissue. All membrane-localized enzymes are coloured dark green in the image. First, dihydroxyacetone phosphate (or glycerone phosphate) from glycolysis is used by the cytosolic enzyme glycerol-3-phosphate dehydrogenase [NAD(+)] to synthesize sn-glycerol 3-phosphate. Second, the mitochondrial outer membrane enzyme glycerol-3-phosphate acyltransferase esterifies an acyl-group to the sn-1 position of sn-glycerol 3-phosphate to form 1-acyl-sn-glycerol 3-phosphate (lysophosphatidic acid or LPA). The next three steps are localized to the endoplasmic reticulum membrane. The enzyme 1-acyl-sn-glycerol-3-phosphate acyltransferase converts LPA into phosphatidic acid (1,2-diacyl-sn-glycerol 3-phosphate) by esterifying an acyl-group to the sn-2 position of the glycerol backbone. Next, magnesium-dependent phosphatidate phosphatase catalyzes the conversion of phosphatidic acid into diacylglycerol. Last, the enzyme diacylglycerol O-acyltransferase synthesizes triacylglycerol from diacylglycerol and a fatty acyl-CoA.

## Reactions
1. NADH + Dihydroxyacetone phosphate + Hydrogen Ion => NAD + Glycerol 3-phosphate; enzyme: Glycerol-3-phosphate dehydrogenase [NAD(+)], cytoplasmic (GPD1)
2. Stearoyl-CoA + Glycerol 3-phosphate => Coenzyme A + LPA(18:0/0:0); enzyme: Glycerol-3-phosphate acyltransferase 1, mitochondrial (GPAM)
3. LPA(18:0/0:0) + alpha-Linolenoyl-CoA => Coenzyme A + PA(18:0/18:3(9Z,12Z,15Z)); enzyme: 1-acyl-sn-glycerol-3-phosphate acyltransferase alpha (AGPAT1)
4. PA(18:0/18:3(9Z,12Z,15Z)) + Water => DG(18:0/18:3(9Z,12Z,15Z)/0:0) + Phosphate; enzyme: Phosphatidate phosphatase LPIN1 (LPIN1)
5. DG(18:0/18:3(9Z,12Z,15Z)/0:0) + Palmitoleyl-CoA => Coenzyme A + TG(18:0/18:3(9Z,12Z,15Z)/16:1(9Z)); enzyme: Diacylglycerol O-acyltransferase 1 (DGAT1)

## Linked pathways
Glycolysis via Dihydroxyacetone phosphate

## Proteins
Glycerol-3-phosphate acyltransferase 1, mitochondrial (GPAM, Q9HCL2); Glycerol-3-phosphate dehydrogenase [NAD(+)], cytoplasmic (GPD1, P21695); 1-acyl-sn-glycerol-3-phosphate acyltransferase alpha (AGPAT1, Q99943); Diacylglycerol O-acyltransferase 1 (DGAT1, O75907); Phosphatidate phosphatase LPIN1 (LPIN1, Q14693)

## Metabolites
Coenzyme A; DG(18:0/18:3(9Z,12Z,15Z)/0:0); Dihydroxyacetone phosphate; Glycerol 3-phosphate; Hydrogen Ion; LPA(18:0/0:0); NAD; NADH; PA(18:0/18:3(9Z,12Z,15Z)); Palmitoleyl-CoA; Phosphate; Stearoyl-CoA; TG(18:0/18:3(9Z,12Z,15Z)/16:1(9Z)); Water; alpha-Linolenoyl-CoA

## References
PMID 18238778, PMID 21873652, PMID 16214399, PMID 8944226, PMID 24549054, PMID 7772607, PMID 14702039, PMID 17974005

Pathway: De Novo Triacylglycerol Biosynthesis TG(18:0/18:3(9Z,12Z,15Z)/16:1(9Z)) (SMP0018724, PW019599)